1_BLASTP (AuReMe/MeneVal): Exchange and demand reactions
Organism: an organism or community that the file does not name
39 reactions.

Boundary reactions, C-BOUNDARY, both ways: adenosylcobalamin; ammonia; Ba2+; boric acid; bromide; Ca2+; CO2; chloride; Co2+; carbonate; tetrahydroxoborate; Al3+; titanium (III) citrate; molybdate; Sr2+; Cu+; Cu2+; fluoride; Fe2+; Fe3+; hydrogencarbonate; K+; Li+; hν; Mg2+; Mn2+; Mo2+; Na+; nitrate; OH-; dioxygen; H+; phosphate; Rb+; sulfate; V5+; H2O; Zn2+.

Boundary reactions, cytosol, leaves the system: Bio.